# Cardiolipin Biosynthesis CL(8:0/12:0/a-15:0/17:0) (SMP0227258)

Organism: Homo sapiens
Category: Metabolite Pathway / Metabolic

## Summary
Cardiolipin (CL) is an important component of the inner mitochondrial membrane where it constitutes about 20% of the total lipid composition. It is essential for the optimal function of numerous enzymes that are involved in mitochondrial energy metabolism (Wikipedia). Cardiolipin biosynthesis occurs mainly in the mitochondria, but there also exists an alternative synthesis route for CDP-diacylglycerol that takes place in the endoplasmic reticulum. This second route may supplement this pathway. All membrane-localized enzymes are coloured dark green in the image. First, dihydroxyacetone phosphate (or glycerone phosphate) from glycolysis is used by the cytosolic enzyme glycerol-3-phosphate dehydrogenase [NAD(+)] to synthesize sn-glycerol 3-phosphate. Second, the mitochondrial outer membrane enzyme glycerol-3-phosphate acyltransferase esterifies an acyl-group to the sn-1 position of sn-glycerol 3-phosphate to form 1-acyl-sn-glycerol 3-phosphate (lysophosphatidic acid or LPA). Third, the enzyme 1-acyl-sn-glycerol-3-phosphate acyltransferase converts LPA into phosphatidic acid (PA or 1,2-diacyl-sn-glycerol 3-phosphate) by esterifying an acyl-group to the sn-2 position of the glycerol backbone. PA is then transferred to the inner mitochondrial membrane to continue cardiolipin synthesis. Fourth, magnesium-dependent phosphatidate cytidylyltransferase catalyzes the conversion of PA into CDP-diacylglycerol. Fifth, CDP-diacylglycerol--glycerol-3-phosphate 3-phosphatidyltransferase synthesizes phosphatidylglycerophosphate (PGP). Sixth, phosphatidylglycerophosphatase and protein-tyrosine phosphatase dephosphorylates PGP to form phosphatidylglycerol (PG). Last, cardiolipin synthase catalyzes the synthesis of cardiolipin by transferring a phosphatidyl group from a second CDP-diacylglycerol to PG. It requires a divalent metal cation cofactor.

## Reactions among these elements
1. Dihydroxyacetone phosphate + NADH => Glycerol 3-phosphate + NAD; enzyme: Glycerol-3-phosphate dehydrogenase [NAD(+)], cytoplasmic (GPD1)
2. Octanoyl-CoA + Glycerol 3-phosphate => Coenzyme A + LysoPA(8:0/0:0); enzyme: Glycerol-3-phosphate acyltransferase (GPAM)
3. LysoPA(8:0/0:0) + Lauroyl-CoA => Coenzyme A + PA(8:0/12:0); enzyme: 1-Acyl-sn-glycerol-3-phosphate acyltransferase epsilon

## Proteins
Glycerol-3-phosphate dehydrogenase [NAD(+)], cytoplasmic (GPD1, P21695); 1-Acyl-sn-glycerol-3-phosphate acyltransferase epsilon (AGPAT5, Q9NUQ2); Phosphatidate cytidylyltransferase 2 (CDS2, O95674); CDP-diacylglycerol--glycerol-3-phosphate 3-phosphatidyltransferase, mitochondrial (PGS1, Q32NB8); Phosphatidylglycerophosphatase and protein-tyrosine phosphatase 1 (PTPMT1, Q8WUK0); Cardiolipin synthase (CRLS1, Q9UJA2)

## Metabolites
Cytidine monophosphate; Cytidine triphosphate; Dihydroxyacetone phosphate; Glycerol 3-phosphate; Lauroyl-CoA; LysoPA(8:0/0:0); NAD; NADH; Octanoyl-CoA; PA(8:0/12:0); PG(16:0/16:0)

## References
PMID 16678169, PMID 21173190, PMID 22409430, PMID 16460752, PMID 24549054, PMID 7772607, PMID 14702039, PMID 17974005